Glyoxylate Metabolism in an organism or community that the file does not name
Subsystem of SRR9220163.asm1 (Gibbons-Lab/2021_microbiome_course_data), a genome-scale metabolic model of an organism or community that the file does not name. It holds 4 reactions and 4 genes.
The model file names no subsystems; reactions are grouped by the subsystem or pathway that their identifiers have in BiGG, VMH, KEGG or MetaCyc, so a group may be only a fragment of its pathway.

1. Glyoxalate carboligase (GLXCL), EC 4.1.1.47
   2 Glyoxylate + H+ -> 2-Hydroxy-3-oxopropanoate + CO2  (cytosol)
   Genes: k141_47_172

2. Glycerate kinase (GLYCK), EC 2.7.1.31
   ATP + (R)-Glycerate -> 3-Phospho-D-glycerate + ADP + H+  (cytosol)
   Genes: k141_15_289

3. Glycolate dehydrogenase (NAD) (GLYCLTDx), EC 1.1.1.26, 1.1.1.29, 1.1.1.79
   Glyoxylate + H+ + NADH -> Glycolate + NAD+  (cytosol)
   Genes: k141_48_13 or k141_54_7

4. Glycolate dehydrogenase (NADP) (GLYCLTDy), EC 1.1.1.79
   Glyoxylate + H+ + NADPH -> Glycolate + NADP+  (cytosol)
   Genes: k141_48_13 or k141_54_7

Genes: k141_47_172, k141_15_289, k141_48_13, k141_54_7